Methylocystis_spSB2 (SergioBordel/ModelsMethanotrophs): Purine metabolism
Organism: an organism or community that the file does not name
45 reactions and 27 genes.
The model file names no subsystems; reactions are grouped by the subsystem or pathway that their identifiers have in BiGG, VMH, KEGG or MetaCyc, so a group may be only a fragment of its pathway.

1. hypoxanthine NAD plus oxidoreductase (rxn01297_c0), EC 1.17.1.4
   H2O + NAD + HYXN ⇌ NADH + H+ + XAN  (cytosol_0)

2. xanthine:NAD+ oxidoreductase (rxn01522_c0), EC 1.1.1.204, 1.17.1.4
   H2O + NAD + XAN → NADH + H+ + Urate  (cytosol_0)
   Genes: 6666666.375241.peg.1118

3. XMP:pyrophosphate phosphoribosyltransferase (rxn01544_c0), EC 2.4.2.22, 2.4.2.8
   PRPP + XAN → PPi + H+ + XMP  (cytosol_0)
   Genes: 6666666.375241.peg.2751

4. Xanthosine-5'-phosphate:L-glutamine amido-ligase (AMP-forming) (rxn00917_c0), EC 6.3.5.2
   H2O + ATP + L-Glutamine + XMP → PPi + AMP + L-Glutamate + 3 H+ + GMP  (cytosol_0)

5. Guanosine 5'-monophosphate phosphohydrolase (rxn00913_c0), EC 3.1.3.5
   H2O + GMP → Phosphate + Guanosine  (cytosol_0)
   Genes: 6666666.375241.peg.308 or 6666666.375241.peg.308

6. ATP GMP phosphotransferase (rxn00239_c0), EC 2.7.4.8
   ATP + H+ + GMP ⇌ ADP + GDP  (cytosol_0)
   Genes: 6666666.375241.peg.514

7. Xanthosine 5'-phosphate phosphohydrolase (rxn01961_c0), EC 3.1.3.5
   H2O + XMP → Phosphate + Xanthosine  (cytosol_0)
   Genes: 6666666.375241.peg.308 or 6666666.375241.peg.308

8. IMP:NAD+ oxidoreductase (rxn00834_c0), EC 1.1.1.205
   H2O + NAD + IMP ⇌ NADH + H+ + XMP  (cytosol_0)

9. ATP:AMP phosphotransferase (rxn00097_c0), EC 2.7.4.3
   ATP + AMP + H+ → 2 ADP  (cytosol_0)
   Genes: 6666666.375241.peg.890

10. 2'-Deoxyguanosine 5'-monophosphate phosphohydrolase (rxn01445_c0), EC 3.1.3.5
   H2O + dGMP → Phosphate + Deoxyguanosine  (cytosol_0)
   Genes: 6666666.375241.peg.308 or 6666666.375241.peg.308

11. dGTP triphosphohydrolase (rxn01352_c0), EC 3.1.5.1
   H2O + dGTP ⇌ Deoxyguanosine + Triphosphate  (cytosol_0)
   Genes: 6666666.375241.peg.2194

12. 5 phosphoribosylamine diphosphate phospho alpha D ribosyltransferase glutamate amidating (rxn00790_c0), EC 2.4.2.14
   H2O + L-Glutamine + PRPP → PPi + L-Glutamate + H+ + 5-Phosphoribosylamine  (cytosol_0)
   Genes: 6666666.375241.peg.615 or 6666666.375241.peg.338

13. 5-Phospho-D-ribosylamine:glycine ligase (ADP-forming) (rxn02895_c0), EC 6.3.4.13
   ATP + Glycine + 5-Phosphoribosylamine → ADP + Phosphate + H+ + GAR  (cytosol_0)
   Genes: 6666666.375241.peg.3588 or 6666666.375241.peg.820 or 6666666.375241.peg.3588 or 6666666.375241.peg.820

14. 10 Formyltetrahydrofolate 5 phosphoribosylglycinamide formyltransferase (rxn03004_c0), EC 2.1.2.2
   10-Formyltetrahydrofolate + GAR ⇌ H+ + Tetrahydrofolate + N-Formyl-GAR  (cytosol_0)
   Genes: 6666666.375241.peg.599

15. 10 Formyltetrahydrofolate 5 phosphoribosyl 5 amino 4 imidazolecarboxamide formyltransferase (rxn03137_c0), EC 2.1.2.3
   10-Formyltetrahydrofolate + AICAR ⇌ Tetrahydrofolate + FAICAR  (cytosol_0)

16. IMP 1,2-hydrolase (decyclizing) (rxn00832_c0), EC 2.1.2.3, 3.5.4.10
   H2O + IMP ⇌ FAICAR  (cytosol_0)
   Genes: 6666666.375241.peg.928

17. 5 Phosphoribosylformylglycinamide L glutamine amido ligase ADP forming (rxn03084_c0), EC 6.3.5.3
   H2O + ATP + L-Glutamine + N-Formyl-GAR → ADP + Phosphate + L-Glutamate + H+ + 5'-Phosphoribosylformylglycinamidine  (cytosol_0)
   Genes: 6666666.375241.peg.507 or 6666666.375241.peg.2253 or 6666666.375241.peg.2254

18. 2 Formamido N1 5 phosphoribosylacetamidine cyclo ligase ADP forming (rxn02937_c0), EC 6.3.3.1
   ATP + 5'-Phosphoribosylformylglycinamidine ⇌ ADP + Phosphate + H+ + AIR  (cytosol_0)
   Genes: 6666666.375241.peg.598

19. ATP GDP phosphotransferase (rxn00237_c0), EC 2.7.4.6
   ATP + GDP ⇌ ADP + GTP  (cytosol_0)
   Genes: 6666666.375241.peg.601

20. Adenosine 5'-monophosphate phosphohydrolase (rxn00132_c0), EC 3.1.3.5
   H2O + AMP → Phosphate + Adenosine  (cytosol_0)
   Genes: 6666666.375241.peg.308 or 6666666.375241.peg.308

21. Adenosine ribohydrolase (rxn00927_c0), EC 3.2.2.1, 3.2.2.7, 3.2.2.8
   H2O + Adenosine ⇌ D-Ribose + Adenine  (cytosol_0)

22. AMP diphosphate phospho D ribosyltransferase (rxn00139_c0), EC 2.4.2.7, 2.4.2.8
   PRPP + Adenine → PPi + AMP + H+  (cytosol_0)

23. ATP:adenosine 5'-phosphotransferase (rxn00134_c0), EC 2.7.1.20, 2.7.1.74
   ATP + Adenosine ⇌ ADP + AMP + H+  (cytosol_0)
   Genes: 6666666.375241.peg.3237

24. Adenosine aminohydrolase (rxn01137_c0), EC 3.5.4.4
   H2O + H+ + Adenosine → NH3 + Inosine  (cytosol_0)
   Genes: 6666666.375241.peg.2756 or 6666666.375241.peg.2636 or 6666666.375241.peg.2756 or 6666666.375241.peg.2636

25. IMP:L-aspartate ligase (GDP-forming) (rxn00838_c0), EC 6.3.4.4
   GTP + L-Aspartate + IMP → Phosphate + GDP + 2 H+ + Adenylosuccinate  (cytosol_0)
   Genes: 6666666.375241.peg.654

26. N6 1 2 dicarboxyethylAMP AMP lyase fumarate forming (rxn00800_c0), EC 4.3.2.2
   Adenylosuccinate ⇌ AMP + Fumarate  (cytosol_0)

27. 1 5 Phosphoribosyl 5 amino 4 N succinocarboxamide imidazole AMP lyase (rxn03136_c0), EC 4.3.2.2
   SAICAR ⇌ H+ + Fumarate + AICAR  (cytosol_0)

28. Inosine 5'-monophosphate phosphohydrolase (rxn00831_c0), EC 3.1.3.5, 3.1.3.99
   H2O + IMP → Phosphate + Inosine  (cytosol_0)
   Genes: 6666666.375241.peg.308 or 6666666.375241.peg.308

29. ATP:(d)GMP phosphotransferase (rxn01509_c0), EC 2.7.4.12, 2.7.4.8
   ATP + H+ + dGMP → ADP + dGDP  (cytosol_0)
   Genes: 6666666.375241.peg.514

30. ATP dGDP phosphotransferase (rxn01353_c0), EC 2.7.4.6
   ATP + dGDP ⇌ ADP + dGTP  (cytosol_0)
   Genes: 6666666.375241.peg.601

31. GMP diphosphate 5 phospho alpha D ribosyltransferase (rxn00915_c0), EC 2.4.2.22, 2.4.2.7, 2.4.2.8
   PRPP + Guanine → PPi + H+ + GMP  (cytosol_0)
   Genes: 6666666.375241.peg.2751

32. 1 5 Phosphoribosyl 5 amino 4 carboxyimidazole L aspartate ligase ADP forming (rxn03147_c0), EC 6.3.2.6
   ATP + L-Aspartate + 5'-Phosphoribosyl-4-carboxy-5-aminoimidazole → ADP + Phosphate + H+ + SAICAR  (cytosol_0)
   Genes: 6666666.375241.peg.598 or 6666666.375241.peg.2256

33. ATP IDP phosphotransferase (rxn00515_c0), EC 2.7.4.6
   ATP + IDP → ADP + ITP  (cytosol_0)
   Genes: 6666666.375241.peg.601

34. ATP:sulfate adenylyltransferase (rxn00379_c0), EC 2.7.7.4
   ATP + Sulfate ⇌ PPi + APS  (cytosol_0)
   Genes: 6666666.375241.peg.3656 or 6666666.375241.peg.2611 or 6666666.375241.peg.3655 or 6666666.375241.peg.2612 or 6666666.375241.peg.3656 or 6666666.375241.peg.2611 or 6666666.375241.peg.3655 or 6666666.375241.peg.2612

35. ATP:adenylylsulfate 3'-phosphotransferase (rxn00361_c0), EC 2.7.1.25
   ATP + APS ⇌ ADP + 3-phosphoadenylylsulfate + H+  (cytosol_0)
   Genes: 6666666.375241.peg.3655 or 6666666.375241.peg.2612 or 6666666.375241.peg.3655 or 6666666.375241.peg.2612

36. ATP diphosphate lyase cyclizing 3 5 cyclic AMP forming (rxn00065_c0), EC 4.6.1.1
   ATP → PPi + H+ + cAMP  (cytosol_0)

37. ATP dAMP phosphotransferase (rxn01127_c0), EC 2.7.4.11, 2.7.4.3
   ATP + H+ + dAMP ⇌ ADP + dADP  (cytosol_0)
   Genes: 6666666.375241.peg.890

38. ATP dADP phosphotransferase (rxn00839_c0), EC 2.7.4.6
   ATP + dADP ⇌ ADP + dATP  (cytosol_0)

39. 2'-Deoxyadenosine 5'-monophosphate phosphohydrolase (rxn01507_c0), EC 3.1.3.5
   H2O + dAMP → Phosphate + Deoxyadenosine  (cytosol_0)
   Genes: 6666666.375241.peg.308 or 6666666.375241.peg.308

40. Deoxyadenosine aminohydrolase (rxn01858_c0), EC 3.5.4.4
   H2O + H+ + Deoxyadenosine → NH3 + Deoxyinosine  (cytosol_0)
   Genes: 6666666.375241.peg.2756 or 6666666.375241.peg.2636 or 6666666.375241.peg.2756 or 6666666.375241.peg.2636

41. 5-Hydroxyisourate amidohydrolase (rxn04453_c0), EC 3.5.2.17
   H2O + 5-Hydroxyisourate → H+ + 5-Hydroxy-2-oxo-4-ureido-2,5-dihydro-1H-imidazole-5-carboxylate  (cytosol_0)

42. rxn04457 (rxn04457_c0)
   5-Hydroxy-2-oxo-4-ureido-2,5-dihydro-1H-imidazole-5-carboxylate → CO2 + (R)-Allantoin  (cytosol_0)

43. Guanine aminohydrolase (rxn01225_c0), EC 3.5.4.3
   H2O + H+ + Guanine → NH3 + XAN  (cytosol_0)
   Genes: 6666666.375241.peg.2756 or 6666666.375241.peg.2636 or 6666666.375241.peg.525 or 6666666.375241.peg.2756 or 6666666.375241.peg.2636

44. 2 Deoxyguanosine 5 triphosphate oxydized thioredoxin 2 oxidoreductase (rxn05234_c0), EC 1.17.4.2
   GTP + trdrd → H2O + dGTP + trdox  (cytosol_0)

45. 2 Deoxyadenosine 5 triphosphate oxydized thioredoxin 2 oxidoreductase (rxn05232_c0), EC 1.17.4.2
   ATP + trdrd → H2O + dATP + trdox  (cytosol_0)